CP032419 (sDiegoMart/coralme): Membrane Lipid Metabolism
Organism: an organism or community that the file does not name
40 reactions and 29 genes.
The model file names no subsystems; reactions are grouped by the subsystem or pathway that their identifiers have in BiGG, VMH, KEGG or MetaCyc, so a group may be only a fragment of its pathway.

1. Acyl-CoA dehydrogenase (hexanoyl-CoA) (ACOAD2f), EC 1.3.99.3, 1.3.8.1, 1.3.99.-
   FAD + Hexanoyl-CoA (n-C6:0CoA) <=> FADH2 + Trans-Hex-2-enoyl-CoA  (cytosol)
   Genes: G_PA14_31540 [D3880_11370] or G_PA14_27730 [D3880_12820] or G_PA14_68510 [D3880_21110] or G_PA14_66350 [D3880_20295]

2. 3-hydroxyacyl-CoA dehydratase (3-hydroxyhexanoyl-CoA) (ECOAH2), EC 4.2.1.17, 4.2.1.74, 1.1.1.35, 5.1.2.3, 5.3.3.8
   (S)-3-Hydroxyhexanoyl-CoA <=> H2O + Trans-Hex-2-enoyl-CoA  (cytosol)
   Genes: G_PA14_25080 [D3880_14245] or G_PA14_68530 [D3880_21115] or G_PA14_54640 [D3880_16890] or G_PA14_42080 [D3880_13185] or G_PA14_41950 [D3880_13145] or G_PA14_56250 [D3880_17910]

3. Acyl-CoA dehydrogenase (octanoyl-CoA) (ACOAD3f), EC 1.3.3.6, 1.3.8.7, 1.3.8.8, 1.3.99.-, 1.3.99.3
   FAD + Octanoyl-CoA (n-C8:0CoA) <=> FADH2 + Trans-Oct-2-enoyl-CoA  (cytosol)
   Genes: G_PA14_27730 [D3880_12820] or G_PA14_68510 [D3880_21110]

4. 3-hydroxyacyl-CoA dehydratase (3-hydroxyoctanoyl-CoA) (ECOAH3), EC 4.2.1.17, 4.2.1.74, 1.1.1.35, 5.1.2.3, 5.3.3.8
   (S)-3-Hydroxyoctanoyl-CoA <=> H2O + Trans-Oct-2-enoyl-CoA  (cytosol)
   Genes: G_PA14_25080 [D3880_14245] or G_PA14_68530 [D3880_21115] or G_PA14_54640 [D3880_16890] or G_PA14_42080 [D3880_13185] or G_PA14_41950 [D3880_13145] or G_PA14_56250 [D3880_17910]

5. Acyl-CoA dehydrogenase (dodecanoyl-CoA) (ACOAD5f), EC 1.3.3.6, 1.3.8.7, 1.3.8.8, 1.3.99.-, 1.3.99.3
   FAD + Dodecanoyl-CoA (n-C12:0CoA) => FADH2 + Trans-Dodec-2-enoyl-CoA  (cytosol)
   Genes: G_PA14_27730 [D3880_12820] or G_PA14_68510 [D3880_21110] or G_PA14_31580 [D3880_11380]

6. 3-hydroxyacyl-CoA dehydratase (3-hydroxydodecanoyl-CoA) (ECOAH5), EC 4.2.1.17, 4.2.1.74, 1.1.1.35, 5.1.2.3, 5.3.3.8
   (S)-3-Hydroxydodecanoyl-CoA <=> H2O + Trans-Dodec-2-enoyl-CoA  (cytosol)
   Genes: G_PA14_25080 [D3880_14245] or G_PA14_68530 [D3880_21115] or G_PA14_54640 [D3880_16890] or G_PA14_42080 [D3880_13185] or G_PA14_41950 [D3880_13145] or G_PA14_56250 [D3880_17910]

7. Acyl-CoA dehydrogenase (tetradecanoyl-CoA) (ACOAD6f), EC 1.3.3.6, 1.3.8.7, 1.3.8.8, 1.3.8.9, 1.3.99.-, 1.3.99.3
   FAD + Tetradecanoyl-CoA (n-C14:0CoA) <=> FADH2 + Trans-Tetradec-2-enoyl-CoA  (cytosol)
   Genes: G_PA14_27730 [D3880_12820] or G_PA14_68510 [D3880_21110] or G_PA14_31580 [D3880_11380]

8. 3-cis-2-trans-enoyl-CoA isomerase (CTECOAI6), EC 5.3.3.8, 1.1.1.35, 4.2.1.17, 5.1.2.3
   Tetradecenoyl-CoA (n-C14:1CoA) <=> Trans-Tetradec-2-enoyl-CoA  (cytosol)
   Genes: G_PA14_25080 [D3880_14245]

9. 3-hydroxyacyl-CoA dehydratase (3-hydroxytetradecanoyl-CoA) (ECOAH6), EC 4.2.1.17, 4.2.1.74, 1.1.1.35, 5.1.2.3, 5.3.3.8
   (S)-3-Hydroxytetradecanoyl-CoA <=> H2O + Trans-Tetradec-2-enoyl-CoA  (cytosol)
   Genes: G_PA14_25080 [D3880_14245] or G_PA14_68530 [D3880_21115] or G_PA14_54640 [D3880_16890] or G_PA14_42080 [D3880_13185] or G_PA14_41950 [D3880_13145] or G_PA14_56250 [D3880_17910]

10. Acyl-CoA dehydrogenase (octadecanoyl-CoA) (ACOAD8f), EC 1.3.99.-
   FAD + Stearoyl-CoA (n-C18:0CoA) <=> FADH2 + Trans-Octadec-2-enoyl-CoA  (cytosol)
   Genes: G_PA14_27730 [D3880_12820] or G_PA14_06600 [D3880_02180]

11. 3-cis-2-trans-enoyl-CoA isomerase (CTECOAI8), EC 5.3.3.8, 1.1.1.35, 4.2.1.17, 5.1.2.3
   Octadecenoyl-CoA (n-C18:1CoA) <=> Trans-Octadec-2-enoyl-CoA  (cytosol)
   Genes: G_PA14_25080 [D3880_14245]

12. 3-hydroxyacyl-CoA dehydratase (3-hydroxyoctadecanoyl-CoA) (ECOAH8), EC 4.2.1.134, 4.2.1.17, 1.1.1.35, 5.1.2.3, 5.3.3.8
   (S)-3-Hydroxyoctadecanoyl-CoA <=> H2O + Trans-Octadec-2-enoyl-CoA  (cytosol)
   Genes: G_PA14_25080 [D3880_14245] or G_PA14_68530 [D3880_21115] or G_PA14_54640 [D3880_16890] or G_PA14_42080 [D3880_13185] or G_PA14_41950 [D3880_13145] or G_PA14_56250 [D3880_17910]

13. 3-cis-2-trans-enoyl-CoA isomerase (CTECOAI7), EC 5.3.3.8, 1.1.1.35, 4.2.1.17, 5.1.2.3
   Hexadecenoyl-CoA (n-C16:1CoA) <=> Trans-Hexadec-2-enoyl-CoA  (cytosol)
   Genes: G_PA14_25080 [D3880_14245]

14. Acyl-CoA dehydrogenase (hexadecanoyl-CoA) (ACOAD7f), EC 1.3.3.6, 1.3.8.7, 1.3.8.8, 1.3.8.9, 1.3.99.-, 1.3.99.3
   Palmitoyl-CoA (n-C16:0CoA) + FAD <=> FADH2 + Trans-Hexadec-2-enoyl-CoA  (cytosol)
   Genes: G_PA14_27730 [D3880_12820] or G_PA14_06600 [D3880_02180]

15. 3-hydroxyacyl-CoA dehydratase (3-hydroxyhexadecanoyl-CoA) (ECOAH7), EC 4.2.1.17, 4.2.1.74, 1.1.1.35, 5.1.2.3, 5.3.3.8
   (S)-3-Hydroxyhexadecanoyl-CoA <=> H2O + Trans-Hexadec-2-enoyl-CoA  (cytosol)
   Genes: G_PA14_25080 [D3880_14245] or G_PA14_68530 [D3880_21115] or G_PA14_54640 [D3880_16890] or G_PA14_42080 [D3880_13185] or G_PA14_41950 [D3880_13145] or G_PA14_56250 [D3880_17910]

16. 3-hydroxyacyl-CoA dehydratase (3-hydroxybutanoyl-CoA) (ECOAH1), EC 4.2.1.150, 4.2.1.17, 4.2.1.55, 1.1.1.35, 5.1.2.3, 5.3.3.8
   (S)-3-Hydroxybutanoyl-CoA <=> H2O + Crotonoyl-CoA  (cytosol)
   Genes: G_PA14_25080 [D3880_14245] or G_PA14_68530 [D3880_21115] or G_PA14_54640 [D3880_16890] or G_PA14_42080 [D3880_13185] or G_PA14_41950 [D3880_13145] or G_PA14_56250 [D3880_17910]

17. Acyl-CoA dehydrogenase (butanoyl-CoA) (ACOAD1f), EC 1.3.3.6, 1.3.8.1, 1.3.8.7, 1.3.99.-, 1.3.99.3
   FAD + Butanoyl-CoA <=> FADH2 + Crotonoyl-CoA  (cytosol)
   Genes: G_PA14_27730 [D3880_12820] or G_PA14_31540 [D3880_11370] or G_PA14_66350 [D3880_20295]

18. 3-hydroxyacyl-CoA dehydratase (3-hydroxydecanoyl-CoA) (ECOAH4), EC 4.2.1.17, 4.2.1.74, 1.1.1.35, 5.1.2.3, 5.3.3.8
   (S)-3-Hydroxydecanoyl-CoA <=> H2O + Trans-Dec-2-enoyl-CoA  (cytosol)
   Genes: G_PA14_25080 [D3880_14245] or G_PA14_68530 [D3880_21115] or G_PA14_54640 [D3880_16890] or G_PA14_42080 [D3880_13185] or G_PA14_41950 [D3880_13145] or G_PA14_56250 [D3880_17910]

19. Acyl-CoA dehydrogenase (decanoyl-CoA) (ACOAD4f), EC 1.3.99.3, 1.3.8.7, 1.3.99.-
   FAD + Decanoyl-CoA (n-C10:0CoA) <=> FADH2 + Trans-Dec-2-enoyl-CoA  (cytosol)
   Genes: G_PA14_27730 [D3880_12820] or G_PA14_68510 [D3880_21110] or G_PA14_31580 [D3880_11380]

20. 3-hydroxyacyl-CoA dehydrogenase (3-oxooctadecanoyl-CoA) (HACD8i), EC 1.1.1.35, 4.2.1.17, 5.1.2.3, 5.3.3.8
   NAD+ + (S)-3-Hydroxyoctadecanoyl-CoA => H+ + NADH + 3-Oxooctadecanoyl-CoA  (cytosol)
   Genes: G_PA14_25080 [D3880_14245] or G_PA14_68530 [D3880_21115] or G_PA14_42080 [D3880_13185]

21. Acetyl-CoA acyltransferase (hexadecanoyl-CoA), (r) (ACACT8r), EC 2.3.1.16
   CoA + 3-Oxooctadecanoyl-CoA <=> Palmitoyl-CoA (n-C16:0CoA) + Acetyl-CoA  (cytosol)
   Genes: G_PA14_25090 [D3880_14240] or G_PA14_26010 [D3880_17550]

22. Acetyl-CoA C-acetyltransferase (ACACT1r), EC 2.3.1.9, 2.3.1.16
   2 Acetyl-CoA <=> CoA + Acetoacetyl-CoA  (cytosol)
   Genes: G_PA14_63250 [D3880_19690] or G_PA14_19430 [D3880_15060] or G_PA14_38630 [D3880_04335] or G_PA14_26010 [D3880_17550] or G_PA14_42090 [D3880_13190] or G_PA14_31530 [D3880_11365]

23. Acetyl-CoA C-acyltransferase (butanoyl-CoA) (r) (ACACT2r), EC 2.3.1.16, 2.3.1.9
   Acetyl-CoA + Butanoyl-CoA <=> CoA + 3-Oxohexanoyl-CoA  (cytosol)
   Genes: G_PA14_63250 [D3880_19690] or G_PA14_19430 [D3880_15060] or G_PA14_25090 [D3880_14240] or G_PA14_42090 [D3880_13190] or G_PA14_26010 [D3880_17550] or G_PA14_31530 [D3880_11365]

24. Acetyl-CoA C-acyltransferase (hexanoyl-CoA) (r) (ACACT3r), EC 2.3.1.9, 2.3.1.16
   Acetyl-CoA + Hexanoyl-CoA (n-C6:0CoA) <=> CoA + 3-Oxooctanoyl-CoA  (cytosol)
   Genes: G_PA14_25090 [D3880_14240] or G_PA14_26010 [D3880_17550]

25. Acetyl-CoA C-acyltransferase (octanoyl-CoA) (r) (ACACT4r), EC 2.3.1.16, 2.3.1.9
   Acetyl-CoA + Octanoyl-CoA (n-C8:0CoA) <=> CoA + 3-Oxodecanoyl-CoA  (cytosol)
   Genes: G_PA14_25090 [D3880_14240] or G_PA14_26010 [D3880_17550]

26. Acetyl-CoA C-acyltransferase (tetradecanoyl-CoA) (r) (ACACT7r), EC 2.3.1.155, 2.3.1.16, 2.3.1.9
   Acetyl-CoA + Tetradecanoyl-CoA (n-C14:0CoA) <=> CoA + 3-Oxohexadecanoyl-CoA  (cytosol)
   Genes: G_PA14_25090 [D3880_14240] or G_PA14_26010 [D3880_17550]

27. Acetyl-CoA carboxylase (ACCOAC), EC 6.4.1.2, 6.3.4.14
   ATP + Bicarbonate + Acetyl-CoA => ADP + Phosphate + H+ + Malonyl-CoA  (cytosol)
   Genes: G_PA14_17270 [D3880_06715] and G_PA14_64100 [D3880_19895] and G_PA14_64110 [D3880_19900] and G_PA14_23860 [D3880_14685]

28. Malonyl-CoA-ACP transacylase (MCOATA), EC 2.3.1.-, 2.3.1.0, 2.3.1.39, 2.3.1.85, 2.3.1.86
   Acyl carrier protein + Malonyl-CoA <=> CoA + Malonyl-[acyl-carrier protein]  (cytosol)
   Genes: G_PA14_25670 [D3880_14030] and G_PA14_25650 [D3880_14040]

29. Beta-ketoacyl-ACP synthase (KAS14), EC 2.3.1.-, 2.3.1.179, 2.3.1.180, 2.3.1.41, 2.3.1.85, 2.3.1.86
   H+ + Malonyl-[acyl-carrier protein] + Acetyl-ACP => CO2 + Acyl carrier protein + Acetoacetyl-ACP  (cytosol)
   Genes: G_PA14_25690 [D3880_14025] or G_PA14_43690 [D3880_13905]

30. Acetyl-CoA ACP transacylase (ACOATA), EC 2.3.1.-, 2.3.1.179, 2.3.1.180, 2.3.1.38, 2.3.1.41, 2.3.1.85, 2.3.1.86
   Acyl carrier protein + Acetyl-CoA <=> CoA + Acetyl-ACP  (cytosol)
   Genes: G_PA14_25670 [D3880_14030] and G_PA14_43690 [D3880_13905]

31. Beta-ketoacyl-ACP synthase (2) (KAS15), EC 2.3.1.180, 2.3.1.207
   H+ + Malonyl-[acyl-carrier protein] + Acetyl-CoA => CoA + CO2 + Acetoacetyl-ACP  (cytosol)
   Genes: G_PA14_21540 [D3880_16070] or G_PA14_68360 [D3880_21045]

32. Acetyl-CoA C-acyltransferase (dodecanoyl-CoA) (r) (ACACT6r), EC 2.3.1.16, 2.3.1.9
   Acetyl-CoA + Dodecanoyl-CoA (n-C12:0CoA) <=> CoA + 3-Oxotetradecanoyl-CoA  (cytosol)
   Genes: G_PA14_25090 [D3880_14240] or G_PA14_26010 [D3880_17550]

33. 3-hydroxyacyl-CoA dehydrogenase (3-oxododecanoyl-CoA) (HACD5i), EC 1.1.1.211, 1.1.1.35, 4.2.1.17, 5.1.2.3, 5.3.3.8
   NAD+ + (S)-3-Hydroxydodecanoyl-CoA => H+ + NADH + 3-Oxododecanoyl-CoA  (cytosol)
   Genes: G_PA14_25080 [D3880_14245] or G_PA14_68530 [D3880_21115] or G_PA14_42080 [D3880_13185]

34. Acetyl-CoA C-acyltransferase (decanoyl-CoA) (r) (ACACT5r), EC 2.3.1.9, 2.3.1.16
   CoA + 3-Oxododecanoyl-CoA => Acetyl-CoA + Decanoyl-CoA (n-C10:0CoA)  (cytosol)
   Genes: G_PA14_25090 [D3880_14240] or G_PA14_26010 [D3880_17550]

35. 3-hydroxyacyl-CoA dehydrogenase (acetoacetyl-CoA) (HACD1i), EC 1.1.1.35, 4.2.1.17, 5.1.2.3, 5.3.3.8
   NAD+ + (S)-3-Hydroxybutanoyl-CoA => H+ + NADH + Acetoacetyl-CoA  (cytosol)
   Genes: G_PA14_25080 [D3880_14245] or G_PA14_68530 [D3880_21115] or G_PA14_42080 [D3880_13185]

36. 3-hydroxyacyl-CoA dehydrogenase (3-oxohexanoyl-CoA) (HACD2i), EC 1.1.1.211, 1.1.1.35, 4.2.1.17, 5.1.2.3, 5.3.3.8
   NAD+ + (S)-3-Hydroxyhexanoyl-CoA => H+ + NADH + 3-Oxohexanoyl-CoA  (cytosol)
   Genes: G_PA14_25080 [D3880_14245] or G_PA14_68530 [D3880_21115] or G_PA14_42080 [D3880_13185]

37. 3-hydroxyacyl-CoA dehydrogenase (3-oxooctanoyl-CoA) (HACD3i), EC 1.1.1.211, 1.1.1.35, 4.2.1.17, 5.1.2.3, 5.3.3.8
   NAD+ + (S)-3-Hydroxyoctanoyl-CoA => H+ + NADH + 3-Oxooctanoyl-CoA  (cytosol)
   Genes: G_PA14_25080 [D3880_14245] or G_PA14_68530 [D3880_21115] or G_PA14_42080 [D3880_13185]

38. 3-hydroxyacyl-CoA dehydrogenase (3-oxodecanoyl-CoA) (HACD4i), EC 1.1.1.211, 1.1.1.35, 4.2.1.17, 5.1.2.3, 5.3.3.8
   NAD+ + (S)-3-Hydroxydecanoyl-CoA => H+ + NADH + 3-Oxodecanoyl-CoA  (cytosol)
   Genes: G_PA14_25080 [D3880_14245] or G_PA14_68530 [D3880_21115] or G_PA14_42080 [D3880_13185]

39. 3-hydroxyacyl-CoA dehydrogenase (3-oxotetradecanoyl-CoA) (HACD6i), EC 1.1.1.211, 1.1.1.35, 4.2.1.17, 5.1.2.3, 5.3.3.8
   NAD+ + (S)-3-Hydroxytetradecanoyl-CoA => H+ + NADH + 3-Oxotetradecanoyl-CoA  (cytosol)
   Genes: G_PA14_25080 [D3880_14245] or G_PA14_68530 [D3880_21115] or G_PA14_42080 [D3880_13185]

40. 3-hydroxyacyl-CoA dehydrogenase (3-oxohexadecanoyl-CoA) (HACD7i), EC 1.1.1.211, 1.1.1.35, 4.2.1.17, 5.1.2.3, 5.3.3.8
   NAD+ + (S)-3-Hydroxyhexadecanoyl-CoA => H+ + NADH + 3-Oxohexadecanoyl-CoA  (cytosol)
   Genes: G_PA14_25080 [D3880_14245] or G_PA14_68530 [D3880_21115] or G_PA14_42080 [D3880_13185]

Genes: G_PA14_63250, G_PA14_19430, G_PA14_38630, G_PA14_26010, G_PA14_42090, G_PA14_31530, G_PA14_25090, G_PA14_17270, G_PA14_64100, G_PA14_64110, G_PA14_23860, G_PA14_31540, G_PA14_27730, G_PA14_68510, G_PA14_66350, G_PA14_31580, G_PA14_06600, G_PA14_25670, G_PA14_43690, G_PA14_25080, G_PA14_68530, G_PA14_54640, G_PA14_42080, G_PA14_41950, G_PA14_56250, G_PA14_25690, G_PA14_21540, G_PA14_68360, G_PA14_25650